Protein modification in Homo sapiens
Subsystem of ecModel (SysBioChalmers/EnzymeConstrained_humanModels), a genome-scale metabolic model of Homo sapiens. It holds 133 reactions and 132 genes.

reaction | equation | compartment | EC | gene rule | PMID
HMR_7624No1: (No1) | omega-N-(ADP-D-ribosyl)-L-arginine [cytosol] + H2O [cytosol] + 0.00013228 prot_P54922 [extracellular] => L-arginine [cytosol] + ADP-ribose [cytosol] | several | - | ADPRH | -
HMR_7626No1: (No1) | H2O [cytosol] + N(omega)-(ADP-D-ribosyl)-L-arginine [cytosol] + 0.00013228 prot_P54922 [extracellular] => ADP-ribose [cytosol] + arginine [cytosol] | several | - | ADPRH | -
HMR_7621 | arginine => L-arginine + H+ + H2O | cytosol | - | - | -
arm_HMR_7617: (arm) | L-tyrosine + ATP => pmet_HMR_7617 | cytosol | - | (ERBB2 and EGFR) or (MAP2K2 and MAP2K1) or DYRK4 or FYN or CLK1 or MAP2K3 or EPHA3 or TNK2 or LTK or ERBB3 or MAP2K4 or FGFR3 or TXK or MAP2K7 or FGFR1 or TYRO3 or JAK2 or ABL1 or PTK6 or CSK or DYRK1B or TYK2 or JAK3 or MET or TESK1 or PTK7 or TTK or CLK4 or PDGFRB or EPHA4 or DYRK2 or EPHB2 or TEC or BLK or MAP2K5 or IGF1R or EPHA2 or ABL2 or DYRK3 or FER or DYRK1A or FGFR4 or JAK1 or RYK or MST1R or LMTK2 or AXL or SPRYD3 or PBK or PTK2 or INSR or PEAK1 or YES1 or CLK2 or CLK3 or CSF1R or EPHB3 or ROR1 or EPHB4 or SRC or DDR1 or LYN or PRAG1 | -
HMR_7617No1: (No1) | pmet_HMR_7617 [cytosol] + 5.0505e-06 prot_P00533 [extracellular] + 5.0505e-06 prot_P04626 [extracellular] => tyrosine-phosphate [cytosol] + ADP [cytosol] | several | - | ERBB2 and EGFR | -
arm_HMR_7618: (arm) | tyrosine-phosphate + H2O => pmet_HMR_7618 | cytosol | - | PTPRN or PTPRU or PTPN3 or PTPN21 or PTPN18 or PTPN23 or CDC14A or PTPRH or CDC14B or DUSP12 or SSH1 or PTPN4 or MTMR3 or CDKN3 or CDC25B or EYA1 or PTPRS or DUSP3 or PTPMT1 or DUSP16 or PTPN6 or PTP4A1 or DUSP22 or DNAJC6 or DUSP1 or DUSP4 or PTPRB or PTPN12 or STYXL1 or PTPRE or PTPRA or PTPN22 or DUSP5 or DUSP6 or SSH2 or PTPRF or DUSP10 or ACP1 or DUSP11 or PTPRG or PTPRJ or PTPN14 or PTPRK or PTPRR or PTPRN2 or DUSP2 or PTPDC1 or EYA3 or CDC25C or DUSP23 or PTPN13 or CDC25A or DUSP7 or DUSP18 or PTPN9 or SSH3 or PTPN2 or PTPN11 or PTP4A2 or PTP4A3 or DUSP8 or DUSP28 or PTPN1 or CHMP4A or TPTE or DUSP14 | -
HMR_7618No1: (No1) | pmet_HMR_7618 [cytosol] + 2.8607e-07 prot_Q16849 [extracellular] => L-tyrosine [cytosol] + Pi [cytosol] | several | - | PTPRN | -
HMR_7618No2: (No2) | pmet_HMR_7618 [cytosol] + 1.0767e-06 prot_Q92729 [extracellular] => L-tyrosine [cytosol] + Pi [cytosol] | several | - | PTPRU | -
HMR_7618No3: (No3) | pmet_HMR_7618 [cytosol] + 1.0767e-06 prot_P26045 [extracellular] => L-tyrosine [cytosol] + Pi [cytosol] | several | - | PTPN3 | -
HMR_7618No4: (No4) | pmet_HMR_7618 [cytosol] + 1.0767e-06 prot_Q16825 [extracellular] => L-tyrosine [cytosol] + Pi [cytosol] | several | - | PTPN21 | -
HMR_7618No5: (No5) | pmet_HMR_7618 [cytosol] + 1.0767e-06 prot_Q99952 [extracellular] => L-tyrosine [cytosol] + Pi [cytosol] | several | - | PTPN18 | -
HMR_7618No6: (No6) | pmet_HMR_7618 [cytosol] + 1.0767e-06 prot_Q9H3S7 [extracellular] => L-tyrosine [cytosol] + Pi [cytosol] | several | - | PTPN23 | -
HMR_7618No7: (No7) | pmet_HMR_7618 [cytosol] + 1.0767e-06 prot_Q9UNH5 [extracellular] => L-tyrosine [cytosol] + Pi [cytosol] | several | - | CDC14A | -
HMR_7618No8: (No8) | pmet_HMR_7618 [cytosol] + 1.0767e-06 prot_Q9HD43 [extracellular] => L-tyrosine [cytosol] + Pi [cytosol] | several | - | PTPRH | -
HMR_7618No9: (No9) | pmet_HMR_7618 [cytosol] + 1.0767e-06 prot_O60729 [extracellular] => L-tyrosine [cytosol] + Pi [cytosol] | several | - | CDC14B | -
HMR_7618No10: (No10) | pmet_HMR_7618 [cytosol] + 1.0767e-06 prot_Q9UNI6 [extracellular] => L-tyrosine [cytosol] + Pi [cytosol] | several | - | DUSP12 | -
HMR_7618No11: (No11) | pmet_HMR_7618 [cytosol] + 1.0767e-06 prot_Q8WYL5 [extracellular] => L-tyrosine [cytosol] + Pi [cytosol] | several | - | SSH1 | -
HMR_7618No12: (No12) | pmet_HMR_7618 [cytosol] + 1.0767e-06 prot_P29074 [extracellular] => L-tyrosine [cytosol] + Pi [cytosol] | several | - | PTPN4 | -
HMR_7618No13: (No13) | pmet_HMR_7618 [cytosol] + 2.8607e-07 prot_Q13615 [extracellular] => L-tyrosine [cytosol] + Pi [cytosol] | several | - | MTMR3 | -
HMR_7618No14: (No14) | pmet_HMR_7618 [cytosol] + 1.0767e-06 prot_Q16667 [extracellular] => L-tyrosine [cytosol] + Pi [cytosol] | several | - | CDKN3 | -
HMR_7618No15: (No15) | pmet_HMR_7618 [cytosol] + 1.0767e-06 prot_P30305 [extracellular] => L-tyrosine [cytosol] + Pi [cytosol] | several | - | CDC25B | -
HMR_7618No16: (No16) | pmet_HMR_7618 [cytosol] + 1.0767e-06 prot_Q99502 [extracellular] => L-tyrosine [cytosol] + Pi [cytosol] | several | - | EYA1 | -
HMR_7618No17: (No17) | pmet_HMR_7618 [cytosol] + 1.0767e-06 prot_Q13332 [extracellular] => L-tyrosine [cytosol] + Pi [cytosol] | several | - | PTPRS | -
HMR_7618No18: (No18) | pmet_HMR_7618 [cytosol] + 1.0767e-06 prot_P51452 [extracellular] => L-tyrosine [cytosol] + Pi [cytosol] | several | - | DUSP3 | -
HMR_7618No19: (No19) | pmet_HMR_7618 [cytosol] + 1.0767e-06 prot_Q8WUK0 [extracellular] => L-tyrosine [cytosol] + Pi [cytosol] | several | - | PTPMT1 | -
HMR_7618No20: (No20) | pmet_HMR_7618 [cytosol] + 1.0767e-06 prot_Q9BY84 [extracellular] => L-tyrosine [cytosol] + Pi [cytosol] | several | - | DUSP16 | -
HMR_7618No21: (No21) | pmet_HMR_7618 [cytosol] + 1.0767e-06 prot_P29350 [extracellular] => L-tyrosine [cytosol] + Pi [cytosol] | several | - | PTPN6 | -
HMR_7618No22: (No22) | pmet_HMR_7618 [cytosol] + 1.0767e-06 prot_Q93096 [extracellular] => L-tyrosine [cytosol] + Pi [cytosol] | several | - | PTP4A1 | -
HMR_7618No23: (No23) | pmet_HMR_7618 [cytosol] + 1.0767e-06 prot_Q9NRW4 [extracellular] => L-tyrosine [cytosol] + Pi [cytosol] | several | - | DUSP22 | -
HMR_7618No24: (No24) | pmet_HMR_7618 [cytosol] + 1.0767e-06 prot_O75061 [extracellular] => L-tyrosine [cytosol] + Pi [cytosol] | several | - | DNAJC6 | -
HMR_7618No25: (No25) | pmet_HMR_7618 [cytosol] + 1.0767e-06 prot_P28562 [extracellular] => L-tyrosine [cytosol] + Pi [cytosol] | several | - | DUSP1 | -
HMR_7618No26: (No26) | pmet_HMR_7618 [cytosol] + 1.0767e-06 prot_Q13115 [extracellular] => L-tyrosine [cytosol] + Pi [cytosol] | several | - | DUSP4 | -
HMR_7618No27: (No27) | pmet_HMR_7618 [cytosol] + 1.0767e-06 prot_P23467 [extracellular] => L-tyrosine [cytosol] + Pi [cytosol] | several | - | PTPRB | -
HMR_7618No28: (No28) | pmet_HMR_7618 [cytosol] + 1.0767e-06 prot_Q05209 [extracellular] => L-tyrosine [cytosol] + Pi [cytosol] | several | - | PTPN12 | -
HMR_7618No29: (No29) | pmet_HMR_7618 [cytosol] + 2.8607e-07 prot_Q9Y6J8 [extracellular] => L-tyrosine [cytosol] + Pi [cytosol] | several | - | STYXL1 | -
HMR_7618No30: (No30) | pmet_HMR_7618 [cytosol] + 1.0767e-06 prot_P23469 [extracellular] => L-tyrosine [cytosol] + Pi [cytosol] | several | - | PTPRE | -
HMR_7618No31: (No31) | pmet_HMR_7618 [cytosol] + 1.0767e-06 prot_P18433 [extracellular] => L-tyrosine [cytosol] + Pi [cytosol] | several | - | PTPRA | -
HMR_7618No32: (No32) | pmet_HMR_7618 [cytosol] + 1.0767e-06 prot_Q9Y2R2 [extracellular] => L-tyrosine [cytosol] + Pi [cytosol] | several | - | PTPN22 | -
HMR_7618No33: (No33) | pmet_HMR_7618 [cytosol] + 1.0767e-06 prot_Q16690 [extracellular] => L-tyrosine [cytosol] + Pi [cytosol] | several | - | DUSP5 | -
HMR_7618No34: (No34) | pmet_HMR_7618 [cytosol] + 1.0767e-06 prot_Q16828 [extracellular] => L-tyrosine [cytosol] + Pi [cytosol] | several | - | DUSP6 | -
HMR_7618No35: (No35) | pmet_HMR_7618 [cytosol] + 1.0767e-06 prot_Q76I76 [extracellular] => L-tyrosine [cytosol] + Pi [cytosol] | several | - | SSH2 | -
HMR_7618No36: (No36) | pmet_HMR_7618 [cytosol] + 1.0767e-06 prot_P10586 [extracellular] => L-tyrosine [cytosol] + Pi [cytosol] | several | - | PTPRF | -
HMR_7618No37: (No37) | pmet_HMR_7618 [cytosol] + 1.0767e-06 prot_Q9Y6W6 [extracellular] => L-tyrosine [cytosol] + Pi [cytosol] | several | - | DUSP10 | -
HMR_7618No38: (No38) | pmet_HMR_7618 [cytosol] + 1.0767e-06 prot_P24666 [extracellular] => L-tyrosine [cytosol] + Pi [cytosol] | several | - | ACP1 | -
HMR_7618No39: (No39) | pmet_HMR_7618 [cytosol] + 2.8607e-07 prot_O75319 [extracellular] => L-tyrosine [cytosol] + Pi [cytosol] | several | - | DUSP11 | -
HMR_7618No40: (No40) | pmet_HMR_7618 [cytosol] + 1.0767e-06 prot_P23470 [extracellular] => L-tyrosine [cytosol] + Pi [cytosol] | several | - | PTPRG | -
HMR_7618No41: (No41) | pmet_HMR_7618 [cytosol] + 1.0767e-06 prot_Q12913 [extracellular] => L-tyrosine [cytosol] + Pi [cytosol] | several | - | PTPRJ | -
HMR_7618No42: (No42) | pmet_HMR_7618 [cytosol] + 1.0767e-06 prot_Q15678 [extracellular] => L-tyrosine [cytosol] + Pi [cytosol] | several | - | PTPN14 | -
HMR_7618No43: (No43) | pmet_HMR_7618 [cytosol] + 1.0767e-06 prot_Q15262 [extracellular] => L-tyrosine [cytosol] + Pi [cytosol] | several | - | PTPRK | -
HMR_7618No44: (No44) | pmet_HMR_7618 [cytosol] + 1.0767e-06 prot_Q15256 [extracellular] => L-tyrosine [cytosol] + Pi [cytosol] | several | - | PTPRR | -
HMR_7618No45: (No45) | pmet_HMR_7618 [cytosol] + 2.8607e-07 prot_Q92932 [extracellular] => L-tyrosine [cytosol] + Pi [cytosol] | several | - | PTPRN2 | -
HMR_7618No46: (No46) | pmet_HMR_7618 [cytosol] + 1.0767e-06 prot_Q05923 [extracellular] => L-tyrosine [cytosol] + Pi [cytosol] | several | - | DUSP2 | -
HMR_7618No47: (No47) | pmet_HMR_7618 [cytosol] + 2.8607e-07 prot_A2A3K4 [extracellular] => L-tyrosine [cytosol] + Pi [cytosol] | several | - | PTPDC1 | -
HMR_7618No48: (No48) | pmet_HMR_7618 [cytosol] + 1.0767e-06 prot_Q99504 [extracellular] => L-tyrosine [cytosol] + Pi [cytosol] | several | - | EYA3 | -
HMR_7618No49: (No49) | pmet_HMR_7618 [cytosol] + 1.0767e-06 prot_P30307 [extracellular] => L-tyrosine [cytosol] + Pi [cytosol] | several | - | CDC25C | -
HMR_7618No50: (No50) | pmet_HMR_7618 [cytosol] + 1.0767e-06 prot_Q9BVJ7 [extracellular] => L-tyrosine [cytosol] + Pi [cytosol] | several | - | DUSP23 | -
HMR_7617No2: (No2) | pmet_HMR_7617 [cytosol] + 0.003268 prot_P36507 [extracellular] + 0.003268 prot_Q02750 [extracellular] => tyrosine-phosphate [cytosol] + ADP [cytosol] | several | - | MAP2K2 and MAP2K1 | -
HMR_7617No3: (No3) | pmet_HMR_7617 [cytosol] + 5.291e-05 prot_Q9NR20 [extracellular] => tyrosine-phosphate [cytosol] + ADP [cytosol] | several | - | DYRK4 | -
HMR_7617No4: (No4) | pmet_HMR_7617 [cytosol] + 5.0505e-06 prot_P06241 [extracellular] => tyrosine-phosphate [cytosol] + ADP [cytosol] | several | - | FYN | -
HMR_7617No5: (No5) | pmet_HMR_7617 [cytosol] + 5.291e-05 prot_P49759 [extracellular] => tyrosine-phosphate [cytosol] + ADP [cytosol] | several | - | CLK1 | -
HMR_7617No6: (No6) | pmet_HMR_7617 [cytosol] + 0.003268 prot_P46734 [extracellular] => tyrosine-phosphate [cytosol] + ADP [cytosol] | several | - | MAP2K3 | -
HMR_7617No7: (No7) | pmet_HMR_7617 [cytosol] + 5.0505e-06 prot_P29320 [extracellular] => tyrosine-phosphate [cytosol] + ADP [cytosol] | several | - | EPHA3 | -
HMR_7617No8: (No8) | pmet_HMR_7617 [cytosol] + 5.0505e-06 prot_Q07912 [extracellular] => tyrosine-phosphate [cytosol] + ADP [cytosol] | several | - | TNK2 | -
HMR_7617No9: (No9) | pmet_HMR_7617 [cytosol] + 5.0505e-06 prot_P29376 [extracellular] => tyrosine-phosphate [cytosol] + ADP [cytosol] | several | - | LTK | -
HMR_7617No10: (No10) | pmet_HMR_7617 [cytosol] + 5.0505e-06 prot_P21860 [extracellular] => tyrosine-phosphate [cytosol] + ADP [cytosol] | several | - | ERBB3 | -
HMR_7617No11: (No11) | pmet_HMR_7617 [cytosol] + 0.003268 prot_P45985 [extracellular] => tyrosine-phosphate [cytosol] + ADP [cytosol] | several | - | MAP2K4 | -
HMR_7617No12: (No12) | pmet_HMR_7617 [cytosol] + 5.0505e-06 prot_P22607 [extracellular] => tyrosine-phosphate [cytosol] + ADP [cytosol] | several | - | FGFR3 | -
HMR_7617No13: (No13) | pmet_HMR_7617 [cytosol] + 5.0505e-06 prot_P42681 [extracellular] => tyrosine-phosphate [cytosol] + ADP [cytosol] | several | - | TXK | -
HMR_7617No14: (No14) | pmet_HMR_7617 [cytosol] + 0.003268 prot_O14733 [extracellular] => tyrosine-phosphate [cytosol] + ADP [cytosol] | several | - | MAP2K7 | -
HMR_7617No15: (No15) | pmet_HMR_7617 [cytosol] + 5.0505e-06 prot_P11362 [extracellular] => tyrosine-phosphate [cytosol] + ADP [cytosol] | several | - | FGFR1 | -
HMR_7617No16: (No16) | pmet_HMR_7617 [cytosol] + 5.0505e-06 prot_Q06418 [extracellular] => tyrosine-phosphate [cytosol] + ADP [cytosol] | several | - | TYRO3 | -
HMR_7617No17: (No17) | pmet_HMR_7617 [cytosol] + 5.0505e-06 prot_O60674 [extracellular] => tyrosine-phosphate [cytosol] + ADP [cytosol] | several | - | JAK2 | -
HMR_7617No18: (No18) | pmet_HMR_7617 [cytosol] + 5.0505e-06 prot_P00519 [extracellular] => tyrosine-phosphate [cytosol] + ADP [cytosol] | several | - | ABL1 | -
HMR_7617No19: (No19) | pmet_HMR_7617 [cytosol] + 5.0505e-06 prot_Q13882 [extracellular] => tyrosine-phosphate [cytosol] + ADP [cytosol] | several | - | PTK6 | -
HMR_7617No20: (No20) | pmet_HMR_7617 [cytosol] + 5.0505e-06 prot_P41240 [extracellular] => tyrosine-phosphate [cytosol] + ADP [cytosol] | several | - | CSK | -
HMR_7617No21: (No21) | pmet_HMR_7617 [cytosol] + 5.291e-05 prot_Q9Y463 [extracellular] => tyrosine-phosphate [cytosol] + ADP [cytosol] | several | - | DYRK1B | -
HMR_7617No22: (No22) | pmet_HMR_7617 [cytosol] + 5.0505e-06 prot_P29597 [extracellular] => tyrosine-phosphate [cytosol] + ADP [cytosol] | several | - | TYK2 | -
HMR_7617No23: (No23) | pmet_HMR_7617 [cytosol] + 5.0505e-06 prot_P52333 [extracellular] => tyrosine-phosphate [cytosol] + ADP [cytosol] | several | - | JAK3 | -
HMR_7617No24: (No24) | pmet_HMR_7617 [cytosol] + 5.0505e-06 prot_P08581 [extracellular] => tyrosine-phosphate [cytosol] + ADP [cytosol] | several | - | MET | -
HMR_7617No25: (No25) | pmet_HMR_7617 [cytosol] + 5.291e-05 prot_Q15569 [extracellular] => tyrosine-phosphate [cytosol] + ADP [cytosol] | several | - | TESK1 | -
HMR_7617No26: (No26) | pmet_HMR_7617 [cytosol] + 5.0505e-06 prot_Q13308 [extracellular] => tyrosine-phosphate [cytosol] + ADP [cytosol] | several | - | PTK7 | -
HMR_7617No27: (No27) | pmet_HMR_7617 [cytosol] + 5.291e-05 prot_P33981 [extracellular] => tyrosine-phosphate [cytosol] + ADP [cytosol] | several | - | TTK | -
HMR_7617No28: (No28) | pmet_HMR_7617 [cytosol] + 5.291e-05 prot_Q9HAZ1 [extracellular] => tyrosine-phosphate [cytosol] + ADP [cytosol] | several | - | CLK4 | -
HMR_7617No29: (No29) | pmet_HMR_7617 [cytosol] + 5.0505e-06 prot_P09619 [extracellular] => tyrosine-phosphate [cytosol] + ADP [cytosol] | several | - | PDGFRB | -
HMR_7617No30: (No30) | pmet_HMR_7617 [cytosol] + 5.0505e-06 prot_P54764 [extracellular] => tyrosine-phosphate [cytosol] + ADP [cytosol] | several | - | EPHA4 | -
HMR_7617No31: (No31) | pmet_HMR_7617 [cytosol] + 5.291e-05 prot_Q92630 [extracellular] => tyrosine-phosphate [cytosol] + ADP [cytosol] | several | - | DYRK2 | -
HMR_7617No32: (No32) | pmet_HMR_7617 [cytosol] + 5.0505e-06 prot_P29323 [extracellular] => tyrosine-phosphate [cytosol] + ADP [cytosol] | several | - | EPHB2 | -
HMR_7617No33: (No33) | pmet_HMR_7617 [cytosol] + 5.0505e-06 prot_P42680 [extracellular] => tyrosine-phosphate [cytosol] + ADP [cytosol] | several | - | TEC | -
HMR_7617No34: (No34) | pmet_HMR_7617 [cytosol] + 5.0505e-06 prot_P51451 [extracellular] => tyrosine-phosphate [cytosol] + ADP [cytosol] | several | - | BLK | -
HMR_7617No35: (No35) | pmet_HMR_7617 [cytosol] + 0.003268 prot_Q13163 [extracellular] => tyrosine-phosphate [cytosol] + ADP [cytosol] | several | - | MAP2K5 | -
HMR_7617No36: (No36) | pmet_HMR_7617 [cytosol] + 5.0505e-06 prot_P08069 [extracellular] => tyrosine-phosphate [cytosol] + ADP [cytosol] | several | - | IGF1R | -
HMR_7617No37: (No37) | pmet_HMR_7617 [cytosol] + 5.0505e-06 prot_P29317 [extracellular] => tyrosine-phosphate [cytosol] + ADP [cytosol] | several | - | EPHA2 | -
HMR_7617No38: (No38) | pmet_HMR_7617 [cytosol] + 5.0505e-06 prot_P42684 [extracellular] => tyrosine-phosphate [cytosol] + ADP [cytosol] | several | - | ABL2 | -
HMR_7617No39: (No39) | pmet_HMR_7617 [cytosol] + 5.291e-05 prot_O43781 [extracellular] => tyrosine-phosphate [cytosol] + ADP [cytosol] | several | - | DYRK3 | -
HMR_7617No40: (No40) | pmet_HMR_7617 [cytosol] + 5.0505e-06 prot_P16591 [extracellular] => tyrosine-phosphate [cytosol] + ADP [cytosol] | several | - | FER | -
HMR_7617No41: (No41) | pmet_HMR_7617 [cytosol] + 5.291e-05 prot_Q13627 [extracellular] => tyrosine-phosphate [cytosol] + ADP [cytosol] | several | - | DYRK1A | -
HMR_7617No42: (No42) | pmet_HMR_7617 [cytosol] + 5.0505e-06 prot_P22455 [extracellular] => tyrosine-phosphate [cytosol] + ADP [cytosol] | several | - | FGFR4 | -
HMR_7617No43: (No43) | pmet_HMR_7617 [cytosol] + 5.0505e-06 prot_P23458 [extracellular] => tyrosine-phosphate [cytosol] + ADP [cytosol] | several | - | JAK1 | -
HMR_7617No44: (No44) | pmet_HMR_7617 [cytosol] + 5.0505e-06 prot_P34925 [extracellular] => tyrosine-phosphate [cytosol] + ADP [cytosol] | several | - | RYK | -
HMR_7617No45: (No45) | pmet_HMR_7617 [cytosol] + 5.0505e-06 prot_Q04912 [extracellular] => tyrosine-phosphate [cytosol] + ADP [cytosol] | several | - | MST1R | -
HMR_7617No46: (No46) | pmet_HMR_7617 [cytosol] + 1.7361 prot_Q8IWU2 [extracellular] => tyrosine-phosphate [cytosol] + ADP [cytosol] | several | - | LMTK2 | -
HMR_7617No47: (No47) | pmet_HMR_7617 [cytosol] + 5.0505e-06 prot_P30530 [extracellular] => tyrosine-phosphate [cytosol] + ADP [cytosol] | several | - | AXL | -
HMR_7617No48: (No48) | pmet_HMR_7617 [cytosol] + 5.0505e-06 prot_Q8NCJ5 [extracellular] => tyrosine-phosphate [cytosol] + ADP [cytosol] | several | - | SPRYD3 | -
HMR_7617No49: (No49) | pmet_HMR_7617 [cytosol] + 0.003268 prot_Q96KB5 [extracellular] => tyrosine-phosphate [cytosol] + ADP [cytosol] | several | - | PBK | -
HMR_7617No50: (No50) | pmet_HMR_7617 [cytosol] + 5.0505e-06 prot_Q05397 [extracellular] => tyrosine-phosphate [cytosol] + ADP [cytosol] | several | - | PTK2 | -
HMR_7617No51: (No51) | pmet_HMR_7617 [cytosol] + 5.0505e-06 prot_P06213 [extracellular] => tyrosine-phosphate [cytosol] + ADP [cytosol] | several | - | INSR | -
HMR_7617No52: (No52) | pmet_HMR_7617 [cytosol] + 5.0505e-06 prot_Q9H792 [extracellular] => tyrosine-phosphate [cytosol] + ADP [cytosol] | several | - | PEAK1 | -
HMR_7617No53: (No53) | pmet_HMR_7617 [cytosol] + 5.0505e-06 prot_P07947 [extracellular] => tyrosine-phosphate [cytosol] + ADP [cytosol] | several | - | YES1 | -
HMR_7617No54: (No54) | pmet_HMR_7617 [cytosol] + 5.291e-05 prot_P49760 [extracellular] => tyrosine-phosphate [cytosol] + ADP [cytosol] | several | - | CLK2 | -
HMR_7617No55: (No55) | pmet_HMR_7617 [cytosol] + 5.291e-05 prot_P49761 [extracellular] => tyrosine-phosphate [cytosol] + ADP [cytosol] | several | - | CLK3 | -
HMR_7617No56: (No56) | pmet_HMR_7617 [cytosol] + 5.0505e-06 prot_P07333 [extracellular] => tyrosine-phosphate [cytosol] + ADP [cytosol] | several | - | CSF1R | -
HMR_7617No57: (No57) | pmet_HMR_7617 [cytosol] + 5.0505e-06 prot_P54753 [extracellular] => tyrosine-phosphate [cytosol] + ADP [cytosol] | several | - | EPHB3 | -
HMR_7617No58: (No58) | pmet_HMR_7617 [cytosol] + 5.0505e-06 prot_Q01973 [extracellular] => tyrosine-phosphate [cytosol] + ADP [cytosol] | several | - | ROR1 | -
HMR_7617No59: (No59) | pmet_HMR_7617 [cytosol] + 5.0505e-06 prot_P54760 [extracellular] => tyrosine-phosphate [cytosol] + ADP [cytosol] | several | - | EPHB4 | -
HMR_7617No60: (No60) | pmet_HMR_7617 [cytosol] + 5.0505e-06 prot_P12931 [extracellular] => tyrosine-phosphate [cytosol] + ADP [cytosol] | several | - | SRC | -
HMR_7617No61: (No61) | pmet_HMR_7617 [cytosol] + 5.0505e-06 prot_Q08345 [extracellular] => tyrosine-phosphate [cytosol] + ADP [cytosol] | several | - | DDR1 | -
HMR_7617No62: (No62) | pmet_HMR_7617 [cytosol] + 5.0505e-06 prot_P07948 [extracellular] => tyrosine-phosphate [cytosol] + ADP [cytosol] | several | - | LYN | -
HMR_7617No63: (No63) | pmet_HMR_7617 [cytosol] + 5.0505e-06 prot_Q86YV5 [extracellular] => tyrosine-phosphate [cytosol] + ADP [cytosol] | several | - | PRAG1 | -
HMR_7618No51: (No51) | pmet_HMR_7618 [cytosol] + 1.0767e-06 prot_Q12923 [extracellular] => L-tyrosine [cytosol] + Pi [cytosol] | several | - | PTPN13 | -
HMR_7618No52: (No52) | pmet_HMR_7618 [cytosol] + 1.0767e-06 prot_P30304 [extracellular] => L-tyrosine [cytosol] + Pi [cytosol] | several | - | CDC25A | -
HMR_7618No53: (No53) | pmet_HMR_7618 [cytosol] + 1.0767e-06 prot_Q16829 [extracellular] => L-tyrosine [cytosol] + Pi [cytosol] | several | - | DUSP7 | -
HMR_7618No54: (No54) | pmet_HMR_7618 [cytosol] + 1.0767e-06 prot_Q8NEJ0 [extracellular] => L-tyrosine [cytosol] + Pi [cytosol] | several | - | DUSP18 | -
HMR_7618No55: (No55) | pmet_HMR_7618 [cytosol] + 1.0767e-06 prot_P43378 [extracellular] => L-tyrosine [cytosol] + Pi [cytosol] | several | - | PTPN9 | -
HMR_7618No56: (No56) | pmet_HMR_7618 [cytosol] + 1.0767e-06 prot_Q8TE77 [extracellular] => L-tyrosine [cytosol] + Pi [cytosol] | several | - | SSH3 | -
HMR_7618No57: (No57) | pmet_HMR_7618 [cytosol] + 1.0767e-06 prot_P17706 [extracellular] => L-tyrosine [cytosol] + Pi [cytosol] | several | - | PTPN2 | -
HMR_7618No58: (No58) | pmet_HMR_7618 [cytosol] + 1.0767e-06 prot_Q06124 [extracellular] => L-tyrosine [cytosol] + Pi [cytosol] | several | - | PTPN11 | -
HMR_7618No59: (No59) | pmet_HMR_7618 [cytosol] + 1.0767e-06 prot_Q12974 [extracellular] => L-tyrosine [cytosol] + Pi [cytosol] | several | - | PTP4A2 | -
HMR_7618No60: (No60) | pmet_HMR_7618 [cytosol] + 1.0767e-06 prot_O75365 [extracellular] => L-tyrosine [cytosol] + Pi [cytosol] | several | - | PTP4A3 | -
HMR_7618No61: (No61) | pmet_HMR_7618 [cytosol] + 1.0767e-06 prot_Q13202 [extracellular] => L-tyrosine [cytosol] + Pi [cytosol] | several | - | DUSP8 | -
HMR_7618No62: (No62) | pmet_HMR_7618 [cytosol] + 1.0767e-06 prot_Q4G0W2 [extracellular] => L-tyrosine [cytosol] + Pi [cytosol] | several | - | DUSP28 | -
HMR_7618No63: (No63) | pmet_HMR_7618 [cytosol] + 1.0767e-06 prot_P18031 [extracellular] => L-tyrosine [cytosol] + Pi [cytosol] | several | - | PTPN1 | -
HMR_7618No64: (No64) | pmet_HMR_7618 [cytosol] + 2.8607e-07 prot_Q9BY43 [extracellular] => L-tyrosine [cytosol] + Pi [cytosol] | several | - | CHMP4A | -
HMR_7618No65: (No65) | pmet_HMR_7618 [cytosol] + 1.0767e-06 prot_P56180 [extracellular] => L-tyrosine [cytosol] + Pi [cytosol] | several | - | TPTE | -